One subsystem of AGORA2 Escherichia coli EC1849, a genome-scale metabolic model of Escherichia coli EC1849, version 2.01: 39 reactions and 36 genes.

- CMP + 2 H+ + Plasmenylethanolamine <-> 1-Alkenyl-2-acylglycerol + CDP-ethanolamine(1-) in the cytosol. R07384, encoded by WP_000964134.1 or BD85_RS24500.
- Ethanolamine -> Acetaldehyde + Ammonium in the cytosol. Ethanolamine ammonia-lyase (EC 4.3.1.7), encoded by BD85_RS10140 or (WP_000372370.1 or BD85_RS10145) or (BD85_RS17890 or WP_000423729.1).
- Ethanolamine + phosphate -> (2-Aminoethyl)phosphonate + Hydrogen peroxide in the cytosol. Ethanolamine phosphorylase (EC 4.99.1.-), encoded by BD85_RS05910.
- Acetyl-CoA + D-Glucosamine 1-phosphate -> N-Acetyl-D-glucosamine 1-phosphate + CoA + H+ in the cytosol. glucosamine-1-phosphate N-acetyltransferase (EC 2.3.1.157), encoded by 1005544.3.4614_5_4.peg.
- ATP + Ammonium + Undecaprenyl-diphospho-N-acetylmuramoyl-(N-acetylglucosamine)-L-alanyl-D-glutamyl-L-lysyl-D-alanyl-D-alanine -> ADP + H+ + phosphate + Undecaprenyl-diphospho-N-acetylmuramoyl-(N-acetylglucosamine)-L-alanyl-D-glutaminyl-L-lysyl-D-alanyl-D-alanine in the cytosol. glutamine synthetase (uaaAgld) (EC 6.3.1.2), encoded by BD85_RS03020.
- 3-hydroxyadipyl-CoA + NAD+ -> 2 H+ + NADH + 3-Oxoadipyl-CoA in the cytosol. 3-hydroxybutyryl-CoA dehydrogenase (EC 1.1.1.157), no gene assigned.
- Glycerol 3-phosphate + fa6coa,Iso-C16:0 CoA Isohexadecanoyl-CoA <-> 1-hexadecanoyl-sn-glycerol 3-phosphate + CoA in the cytosol. Hexadecanoyl(palmitoyl)-glycerol-3-phosphate O-acyltransferase, encoded by (BD85_RS02120 or WP_001272796.1) or (BD85_RS07265 and BD85_RS18480).
- D-Glucosamine 1-phosphate <-> D-Glucosamine 6-phosphate in the cytosol. phosphoglucosamine mutase (EC 5.4.2.10), encoded by 1005544.3.3933_3.peg.
- Glycerol 3-phosphate + Stearoyl-CoA (n-C18:0CoA) -> 1-octadecanoyl-sn-glycerol 3-phosphate + CoA in the cytosol. Stearoyl-glycerol-3-phosphate O-acyltransferase, encoded by (BD85_RS02120 or WP_001272796.1) or (BD85_RS18480 and BD85_RS07265).
- Glycerol 3-phosphate + Tetradecanoyl-CoA (n-C14:0CoA) <-> 1-tetradecanoyl-sn-glycerol 3-phosphate + CoA in the cytosol. Tetradecanoyl-CoA(myristoyl)-glycerol-3-phosphate O-acyltransferase, encoded by (WP_001272796.1 or BD85_RS02120) or (BD85_RS07265 and BD85_RS18480).
- dTDP-4-dehydro-6-deoxy-alpha-D-glucose(2-) + L-glutamate -> 2-Oxoglutarate + dTDP-4-amino-4,6-dideoxy-D-galactose in the cytosol. dTDP-4-amino-4,6-dideoxy-D-glucose transaminase (EC 2.6.1.59), encoded by BD85_RS03370.
- Acetyl-CoA + dTDP-4-amino-4,6-dideoxy-D-galactose -> CoA + dTDP-4-acetamido-4,6-dideoxy-D-galactose + H+ in the cytosol. dTDP-4-amino-4,6-dideoxy-D-glucose acetyltransferase (EC 2.3.1.210), encoded by BD85_RS03375.
- dTDP-4-dehydro-6-deoxy-alpha-D-glucose(2-) -> dTDP-4-dehydro-6-deoxy-L-mannose(2-) in the cytosol. DTDP-4-Dehydrorhamnose 3, 5-Epimerase (EC 5.1.3.13), no gene assigned.
- Myristoyllipoteichoic acid (n=24), linked, unsubstituted + 24 UDP-N-acetyl-alpha-D-glucosamine(2-) <-> 24 H+ + Myristoyllipoteichoic acid (n=24), linked, N-acetyl-D-glucosamine + 24 UDP in the cytosol. myristoyl-lipoteichoic acid synthesis (n=24), linked, N-acetylglucosamine substituted (EC 2.7.8.-), encoded by BD85_RS03405.
- Palmitoyllipoteichoic acid (n=24), linked, unsubstituted + 24 UDP-N-acetyl-alpha-D-glucosamine(2-) <-> 24 H+ + Palmitoyllipoteichoic acid (n=24), linked, N-acetyl-D-glucosamine + 24 UDP in the cytosol. palmitoyl-lipoteichoic acid synthesis (n=24), linked, N-acetylglucosamine substituted (EC 2.7.8.-), encoded by BD85_RS03405.
- Stearoyllipoteichoic acid (n=24), linked, unsubstituted + 24 UDP-N-acetyl-alpha-D-glucosamine(2-) <-> 24 H+ + Stearoyllipoteichoic acid (n=24), linked, N-acetyl-D-glucosamine + 24 UDP in the cytosol. stearoyl-lipoteichoic acid synthesis (n=24), linked, N-acetylglucosamine substituted (EC 2.7.8.-), encoded by BD85_RS03405.
- Anteisopentadecanoyllipoteichoic acid (n=24), linked, unsubstituted + 24 UDP-N-acetyl-alpha-D-glucosamine(2-) <-> Anteisopentadecanoyllipoteichoic acid (n=24), linked, N-acetyl-D-glucosamine + 24 H+ + 24 UDP in the cytosol. anteisopentadecanoyl-lipoteichoic acid synthesis (n=24), linked, N-acetylglucosamine substituted (EC 2.7.8.-), encoded by BD85_RS03405.
- Anteisoheptadecanoyllipoteichoic acid (n=24), linked, unsubstituted + 24 UDP-N-acetyl-alpha-D-glucosamine(2-) <-> Anteisoheptadecanoyllipoteichoic acid (n=24), linked, N-acetyl-D-glucosamine + 24 H+ + 24 UDP in the cytosol. anteisoheptadecanoyl-lipoteichoic acid synthesis (n=24), linked, N-acetylglucosamine substituted (EC 2.7.8.-), encoded by BD85_RS03405.
- Isotetradecanoyllipoteichoic acid (n=24), linked, unsubstituted + 24 UDP-N-acetyl-alpha-D-glucosamine(2-) <-> 24 H+ + Isotetradecanoyllipoteichoic acid (n=24), linked, N-acetyl-D-glucosamine + 24 UDP in the cytosol. isotetradecanoyl-lipoteichoic acid synthesis (n=24), linked, N-acetylglucosamine substituted (EC 2.7.8.-), encoded by BD85_RS03405.
- Isopentadecanoyllipoteichoic acid (n=24), linked, unsubstituted + 24 UDP-N-acetyl-alpha-D-glucosamine(2-) <-> 24 H+ + Isopentadecanoyllipoteichoic acid (n=24), linked, N-acetyl-D-glucosamine + 24 UDP in the cytosol. isopentadecanoyl-lipoteichoic acid synthesis (n=24), linked, N-acetylglucosamine substituted (EC 2.7.8.-), encoded by BD85_RS03405.
- Isohexadecanoyllipoteichoic acid (n=24), linked, unsubstituted + 24 UDP-N-acetyl-alpha-D-glucosamine(2-) <-> 24 H+ + Isohexadecanoyllipoteichoic acid (n=24), linked, N-acetyl-D-glucosamine + 24 UDP in the cytosol. isohexadecanoyl-lipoteichoic acid synthesis (n=24), linked, N-acetylglucosamine substituted (EC 2.7.8.-), encoded by BD85_RS03405.
- Isoheptadecanoyllipoteichoic acid (n=24), linked, unsubstituted + 24 UDP-N-acetyl-alpha-D-glucosamine(2-) <-> 24 H+ + Isoheptadecanoyllipoteichoic acid (n=24), linked, N-acetyl-D-glucosamine + 24 UDP in the cytosol. isoheptadecanoyl-lipoteichoic acid synthesis (n=24), linked, N-acetylglucosamine substituted (EC 2.7.8.-), encoded by BD85_RS03405.
- H+ + NADPH + UDP-N-acetyl-3-O-(1-carboxyvinyl)-D-glucosamine -> NADP+ + UDP-N-acetylmuramate in the cytosol. UDP-N-acetylenolpyruvoylglucosamine reductase (EC 1.1.1.158), encoded by WP_001016661.1 or BD85_RS02475.
- L-alanine + ATP + UDP-N-acetylmuramate -> ADP + H+ + phosphate + UDP-N-acetylmuramoyl-L-alanine in the cytosol. UDP-N-acetylmuramoyl-L-alanine synthetase (EC 6.3.2.8), encoded by BD85_RS24480 or (WP_000044848.1 or WP_000919231.1).
- ATP + D-Glutamate + UDP-N-acetylmuramoyl-L-alanine -> ADP + H+ + phosphate + UDP-N-acetylmuramoyl-L-alanyl-D-glutamate in the cytosol. UDP-N-acetylmuramoyl-L-alanyl-D-glutamate synthetase (EC 6.3.2.9), encoded by BD85_RS24495.
- ATP + L-lysine + UDP-N-acetylmuramoyl-L-alanyl-D-glutamate <-> ADP + H+ + phosphate + UDP-N-acetylmuramoyl-L-alanyl-alpha-D-glutamyl-L-lysine in the cytosol. UDP-N-acetylmuramoyl-L-alanyl-D-glutamate:L-lysine ligase, encoded by WP_000192748.1 or BD85_RS07980.
- meso-2,6-Diaminoheptanedioate + ATP + UDP-N-acetylmuramoyl-L-alanyl-D-glutamate -> ADP + H+ + phosphate + UDP-N-acetylmuramoyl-L-alanyl-D-gamma-glutamyl-meso-2,6-diaminopimelate in the cytosol. UDP-N-acetylmuramoyl-L-alanyl-D-glutamyl-meso-2,6-diaminopimelate synthetase (EC 6.3.2.13), encoded by BD85_RS24510.
- D-Alanyl-D-alanine + ATP + UDP-N-acetylmuramoyl-L-alanyl-D-gamma-glutamyl-meso-2,6-diaminopimelate -> ADP + H+ + phosphate + UDP-N-acetylmuramoyl-L-alanyl-D-glutamyl-meso-2,6-diaminopimeloyl-D-alanyl-D-alanine in the cytosol. UDP-N-acetylmuramoyl-L-alanyl-D-glutamyl-meso-2,6-diaminopimeloyl-D-alanyl-D-alanine synthetase (EC 6.3.2.15), no gene assigned.
- Undecaprenyl phosphate + UDP-N-acetylmuramoyl-L-alanyl-D-glutamyl-meso-2,6-diaminopimeloyl-D-alanyl-D-alanine -> Undecaprenyl-diphospho-N-acetylmuramoyl-L-alanyl-D-glutamyl-meso-2,6-diaminopimeloyl-D-alanyl-D-alanine + UMP in the cytosol. phospho-N-acetylmuramoyl-pentapeptide-transferase (meso-2,6-diaminopimelate) (EC 2.7.8.13), encoded by WP_000964134.1 or BD85_RS24500.
- UDP-N-acetyl-alpha-D-glucosamine(2-) + Undecaprenyl-diphospho-N-acetylmuramoyl-L-alanyl-D-glutamyl-meso-2,6-diaminopimeloyl-D-alanyl-D-alanine -> H+ + Undecaprenyl-diphospho-N-acetylmuramoyl-(N-acetylglucosamine)-L-ala-D-glu-meso-2,6-diaminopimeloyl-D-ala-D-ala + UDP in the cytosol. UDP-N-acetylglucosamine-N-acetylmuramyl-(pentapeptide)pyrophosphoryl-undecaprenol N-acetylglucosamine transferase (EC 2.4.1.227), encoded by WP_001275836.1 or BD85_RS24485.
- ATP + Ammonium + Undecaprenyl-diphospho-N-acetylmuramoyl-(N-acetylglucosamine)-L-ala-D-glu-meso-2,6-diaminopimeloyl-D-ala-D-ala -> ADP + H+ + phosphate + Undecaprenyl-diphospho-N-acetylmuramoyl-(N-acetylglucosamine)-L-alanyl-D-glutaminyl-meso-2,6-diaminopimeloyl-D-alanyl-D-alanine in the cytosol. glutamine synthetase (uaagmda) (EC 6.3.1.2), encoded by BD85_RS03020.
- Peptidoglycan polymer (n-1 subunits) + H+ + Undecaprenyl-diphospho-N-acetylmuramoyl-(N-acetylglucosamine)-L-ala-D-glu-meso-2,6-diaminopimeloyl-D-ala-D-ala -> Peptidoglycan polymer (n subunits) + CO2 + Undecaprenyl diphosphate in the cytosol. Peptidoglycan subunit synthesis, encoded by BD85_RS05815 or BD85_RS24215.
- H2O + Undecaprenyl diphosphate -> H+ + phosphate + Undecaprenyl phosphate in the cytosol. undecaprenyl-diphosphatase (EC 3.6.1.27), encoded by WP_001301859.1 or BD85_RS07275 or WP_001281927.1.
- UDP-N-acetyl-alpha-D-glucosamine(2-) + Undecaprenyl phosphate -> UMP + Undecaprenyl diphospho N-acetyl-glucosamine in the cytosol. UDP-N-acetylglucosamine:undecaprenylphosphate N-acetylglucosamine -1-phosphate transferase (EC 2.7.8.33), encoded by BD85_RS03405.
- UDP-N-acetylmuramoyl-L-alanyl-gamma-D-glutamyl-L-lysyl-D-alanyl-D-alanine + Undecaprenyl phosphate -> Undecaprenyl-diphospho-N-acetylmuramoyl-L-alanyl-gamma-D-glutamyl-L-lysyl-D-alanyl-D-alanine + UMP in the cytosol. phospho-N-acetylmuramoyl-pentapeptide-transferase (gamma-glutamate) (EC 2.7.8.13), encoded by WP_000964134.1 or BD85_RS24500.
- Undecaprenyl-diphospho-N-acetylmuramoyl-L-alanyl-gamma-D-glutamyl-L-lysyl-D-alanyl-D-alanine + UDP-N-acetyl-alpha-D-glucosamine(2-) -> H+ + Undecaprenyl-diphospho-N-acetylmuramoyl-(N-acetylglucosamine)-L-alanyl-gamma-D-glutamyl-L-lysyl-D-alanyl-D-alanine + UDP in the cytosol. UDP-N-acetylglucosamine-N-acetylmuramyl-(pentapeptide)pyrophosphoryl-undecaprenol N-acetylglucosamine transferase (EC 2.4.1.227), encoded by BD85_RS24485 or WP_001275836.1.
- ATP + Ammonium + Undecaprenyl-diphospho-N-acetylmuramoyl-(N-acetylglucosamine)-L-alanyl-gamma-D-glutamyl-L-lysyl-D-alanyl-D-alanine -> ADP + H+ + phosphate + Undecaprenyl-diphospho-N-acetylmuramoyl-(N-acetylglucosamine)-L-alanyl-D-isoglutaminyl-L-lysyl-D-alanyl-D-alanine in the cytosol. glutamine synthetase (uaaGgla) (EC 6.3.1.2), encoded by BD85_RS03020.
- Farnesyl diphosphate + 8 Isopentenyl diphosphate -> 8 Diphosphate + Undecaprenyl diphosphate in the cytosol. Undecaprenyl diphosphate synthase (EC 2.5.1.31), encoded by BD85_RS24100.
- 2-Octaprenyl-6-methoxy-1,4-benzoquinone + S-Adenosyl-L-methionine -> 2-Octaprenyl-3-methyl-6-methoxy-1,4-benzoquinone + S-Adenosyl-L-homocysteine + H+ in the cytosol. URFGTT (EC 2.1.1.-), encoded by 1005544.3.4708_13.peg.

Subsystem: Cell wall biosynthesis